A KEGG organism pathway
Organism: Denitratisoma sp. DHT3 (Prokaryotes > Bacteria > Betaproteobacteria > Denitratisoma)
Genes are placed on KEGG's reference pathway by orthology. The organism may not use every step.
Only part of this genome's gene assignments is listed here.

[Reaction sequence 1]
(1) D-Glucose 1-phosphate => dTDP-glucose. dTTP + D-Glucose 1-phosphate <=> Diphosphate + dTDP-glucose (R02328, EC 2.7.7.24). Catalysed by glucose-1-phosphate thymidylyltransferase: rfbA (B9N43_07760).
(2) dTDP-glucose => dTDP-4-oxo-6-deoxy-D-glucose. dTDP-glucose <=> dTDP-4-oxo-6-deoxy-D-glucose + H2O (R06513, EC 4.2.1.46). Catalysed by dTDP-glucose 4,6-dehydratase: rfbB (B9N43_07765).
(3) dTDP-4-oxo-6-deoxy-D-glucose <=> dTDP-4-dehydro-beta-L-rhamnose (R06514, EC 5.1.3.13). Catalysed by dTDP-4-dehydrorhamnose 3,5-epimerase: rfbC (B9N43_07755).
(4) dTDP-4-dehydro-beta-L-rhamnose => dTDP-L-rhamnose. dTDP-L-rhamnose + NADP+ <=> dTDP-4-dehydro-beta-L-rhamnose + NADPH + H+ (R02777, EC 1.1.1.133). Catalysed by dTDP-4-dehydrorhamnose reductase: rfbD (B9N43_07750).

[Reaction sequence 2 (genes listed for only part of it)]
(1) D-Fructose 6-phosphate => D-Glucosamine 6-phosphate. L-Glutamine + D-Fructose 6-phosphate <=> L-Glutamate + D-Glucosamine 6-phosphate (R00768, EC 2.6.1.16). Catalysed by glutamine---fructose-6-phosphate transaminase (isomerizing): glmS (B9N43_00855).
(2) D-Glucosamine 6-phosphate => alpha-D-Glucosamine 1-phosphate. Reaction R02060.
(3) alpha-D-Glucosamine 1-phosphate => N-Acetyl-alpha-D-glucosamine 1-phosphate. Acetyl-CoA + alpha-D-Glucosamine 1-phosphate <=> CoA + N-Acetyl-alpha-D-glucosamine 1-phosphate (R05332, EC 2.3.1.157). Catalysed by bifunctional UDP-N-acetylglucosamine pyrophosphorylase / glucosamine-1-phosphate N-acetyltransferase: glmU (B9N43_00850).
(4) N-Acetyl-alpha-D-glucosamine 1-phosphate => UDP-N-acetyl-alpha-D-glucosamine. UTP + N-Acetyl-alpha-D-glucosamine 1-phosphate <=> Diphosphate + UDP-N-acetyl-alpha-D-glucosamine (R00416, EC 2.7.7.23). Catalysed by bifunctional UDP-N-acetylglucosamine pyrophosphorylase / glucosamine-1-phosphate N-acetyltransferase: glmU.
(5) UDP-N-acetyl-alpha-D-glucosamine => UDP-N-acetyl-3-(1-carboxyvinyl)-D-glucosamine. Phosphoenolpyruvate + UDP-N-acetyl-alpha-D-glucosamine <=> UDP-N-acetyl-3-(1-carboxyvinyl)-D-glucosamine + Orthophosphate (R00660, EC 2.5.1.7). Catalysed by UDP-N-acetylglucosamine 1-carboxyvinyltransferase: murA (B9N43_07795).
(6) UDP-N-acetyl-3-(1-carboxyvinyl)-D-glucosamine => UDP-N-acetylmuramate. Reaction R03191 or R03192.

[Reaction sequence 3 (genes listed for only part of it)]
(1) Sedoheptulose 7-phosphate => D-glycero-beta-D-manno-Heptose 7-phosphate. Reaction R05645.
(2) D-glycero-beta-D-manno-Heptose 7-phosphate => D-glycero-beta-D-manno-Heptose 1,7-bisphosphate. ATP + D-glycero-beta-D-manno-Heptose 7-phosphate <=> ADP + D-glycero-beta-D-manno-Heptose 1,7-bisphosphate (R05646, EC 2.7.1.167). Catalysed by D-glycero-beta-D-manno-heptose-7-phosphate kinase: rfaE1 (B9N43_16075).
(3) D-glycero-beta-D-manno-Heptose 1,7-bisphosphate => D-glycero-beta-D-manno-Heptose 1-phosphate. Reaction R05647.
(4) D-glycero-beta-D-manno-Heptose 1-phosphate => ADP-D-glycero-beta-D-manno-heptose. ATP + D-glycero-beta-D-manno-Heptose 1-phosphate <=> Diphosphate + ADP-D-glycero-beta-D-manno-heptose (R05644, EC 2.7.7.70). Catalysed by D-glycero-beta-D-manno-heptose 1-phosphate adenylyltransferase: rfaE2 (B9N43_09210).
(5) ADP-D-glycero-beta-D-manno-heptose <=> ADP-L-glycero-beta-D-manno-heptose (R05176, EC 5.1.3.20). Catalysed by ADP-L-glycero-D-manno-heptose 6-epimerase: rfaD (B9N43_16080).

[Reaction sequence 4]
(1) alpha-D-Glucose => alpha-D-Glucose 6-phosphate. ATP + alpha-D-Glucose <=> ADP + alpha-D-Glucose 6-phosphate (R01786, EC 2.7.1.2). Catalysed by glucokinase: glk (B9N43_14485).
(2) alpha-D-Glucose 6-phosphate => D-Glucose 1-phosphate. D-Glucose 1-phosphate <=> alpha-D-Glucose 6-phosphate (R00959, EC 5.4.2.2). Catalysed by phosphomannomutase / phosphoglucomutase: B9N43_08355.
(3) D-Glucose 1-phosphate => UDP-glucose. UTP + D-Glucose 1-phosphate <=> Diphosphate + UDP-glucose (R00289, EC 2.7.7.9). Catalysed by UTP--glucose-1-phosphate uridylyltransferase: galU (B9N43_05775).

[Further reactions]
  D-Mannose 6-phosphate <=> D-Mannose 1-phosphate (R01818, EC 5.4.2.8). Catalysed by phosphomannomutase / phosphoglucomutase: B9N43_08355.
  UDP-glucuronate <=> UDP-D-galacturonate (R01385, EC 5.1.3.6). Catalysed by UDP-glucuronate 4-epimerase: B9N43_11565.
  UDP-glucose <=> UDP-alpha-D-galactose (R00291, EC 5.1.3.2). Catalysed by UDP-glucose 4-epimerase: galE (B9N43_01635).
  D-Glucose 1-phosphate => ADP-glucose. ATP + D-Glucose 1-phosphate <=> Diphosphate + ADP-glucose (R00948, EC 2.7.7.27). Catalysed by glucose-1-phosphate adenylyltransferase: glgC (B9N43_14470).

Name of this pathway: Biosynthesis of nucleotide sugars - Denitratisoma sp. DHT3
KEGG pathway deni01250
Class: Pathway map

[Modules complete in this genome]
  ADP-LDmanHep biosynthesis, sedoheptulose-7P => ADP-LDmanHep (M00064)
  UDP-Glc biosynthesis, Glc => UDP-Glc (M00549)
  dTDP-L-Rha biosynthesis, Glc-1P => dTDP-L-Rha (M00793)
  UDP-GlcNAc biosynthesis, prokaryotes, Fru-6P => UDP-GlcNAc (M00909)
  UDP-MurNAc biosynthesis, Fru-6P => UDP-MurNAc (M00995)
  UDP-GlcA/GalA biosynthesis, UDP-Glc => UDP-GlcA => UDP-GalA (M00999)
